Glycerolipid metabolism - Campylobacter jejuni subsp. jejuni 81-176
KEGG pathway cjj00561
Organism: Campylobacter jejuni subsp. jejuni 81-176 (Prokaryotes > Bacteria > Campylobacterota > Campylobacter)
Derived from the reference map by orthology, which does not show that the pathway is active here.
Class: Metabolism > Lipid metabolism

Reactions
* 1-Acyl-sn-glycerol 3-phosphate => Phosphatidate. Phosphatidate + CoA <=> 1-Acyl-sn-glycerol 3-phosphate + Acyl-CoA (R02241, EC 2.3.1.51). Catalysed by 1-acyl-sn-glycerol-3-phosphate acyltransferase: CJJ81176_0544.
* Acyl phosphate + sn-Glycerol 3-phosphate => 1-Acyl-sn-glycerol 3-phosphate. Acyl phosphate + sn-Glycerol 3-phosphate <=> 1-Acyl-sn-glycerol 3-phosphate + Orthophosphate (R12241, EC 2.3.1.275). Catalysed by acyl phosphate:glycerol-3-phosphate acyltransferase: CJJ81176_0381.
* 1,2-Diacyl-sn-glycerol => Phosphatidate. ATP + 1,2-Diacyl-sn-glycerol <=> ADP + Phosphatidate (R02240, EC 2.7.1.107). Catalysed by diacylglycerol kinase (ATP): dgkA (CJJ81176_0284).
* Glycerol <=> D-Glyceraldehyde. Glycerol + NADP+ <=> D-Glyceraldehyde + NADPH + H+ (R01041, EC 1.1.1.2). Catalysed by alcohol dehydrogenase (NADP+): CJJ81176_1533.
* Acyl-[acyl-carrier protein] => Acyl phosphate. Acyl-[acyl-carrier protein] + Orthophosphate <=> Acyl phosphate + Acyl-carrier protein (R12240, EC 2.3.1.274). Catalysed by phosphate acyltransferase: plsX (CJJ81176_0351).
